A KEGG organism pathway
Organism: Micavibrio aeruginosavorus EPB (Prokaryotes > Bacteria > Bdellovibrionota > Micavibrio)
Genes are placed on KEGG's reference pathway by orthology. The organism may not use every step.
Only part of this genome's gene assignments is listed here.

## Genes
- A11S_708: molecular chaperone HtpG [K04079]
- A11S_1871: HSP20 family protein [K13993]

This pathway is Protein processing in endoplasmic reticulum - Micavibrio aeruginosavorus EPB.
KEGG pathway man04141
Class: Genetic Information Processing > Folding, sorting and degradation
